bin_5_unicycler (gzampieri/coco_paper): Transport, Inner Membrane
Organism: an organism or community that the file does not name
109 reactions and 36 genes.
The model file names no subsystems; reactions are grouped by the subsystem or pathway that their identifiers have in BiGG, VMH, KEGG or MetaCyc, so a group may be only a fragment of its pathway.

1. 1,2 diacylglycerol transport via flipping (periplasm to cytoplasm, n-C12:0) (12DGR120tipp)
   1,2-Diacyl-sn-glycerol (didodecanoyl, n-C12:0) [periplasm] => 1,2-Diacyl-sn-glycerol (didodecanoyl, n-C12:0) [cytosol]

2. 1,2 diacylglycerol transport via flipping (periplasm to cytoplasm, n-C14:0) (12DGR140tipp)
   1,2-Diacyl-sn-glycerol (ditetradecanoyl, n-C14:0) [periplasm] => 1,2-Diacyl-sn-glycerol (ditetradecanoyl, n-C14:0) [cytosol]

3. 1,2 diacylglycerol transport via flipping (periplasm to cytoplasm, n-C14:1) (12DGR141tipp)
   1,2-Diacyl-sn-glycerol (ditetradec-7-enoyl, n-C14:1) [periplasm] => 1,2-Diacyl-sn-glycerol (ditetradec-7-enoyl, n-C14:1) [cytosol]

4. 1,2 diacylglycerol transport via flipping (periplasm to cytoplasm, n-C16:0) (12DGR160tipp)
   1,2-Diacyl-sn-glycerol (dihexadecanoyl, n-C16:0) [periplasm] => 1,2-Diacyl-sn-glycerol (dihexadecanoyl, n-C16:0) [cytosol]

5. 1,2 diacylglycerol transport via flipping (periplasm to cytoplasm, n-C16:1) (12DGR161tipp)
   1,2-Diacyl-sn-glycerol (dihexadec-9-enoyl, n-C16:1) [periplasm] => 1,2-Diacyl-sn-glycerol (dihexadec-9-enoyl, n-C16:1) [cytosol]

6. 1,2 diacylglycerol transport via flipping (periplasm to cytoplasm, n-C18:0) (12DGR180tipp)
   1,2-Diacyl-sn-glycerol (dioctadecanoyl, n-C18:0) [periplasm] => 1,2-Diacyl-sn-glycerol (dioctadecanoyl, n-C18:0) [cytosol]

7. 1,2 diacylglycerol transport via flipping (periplasm to cytoplasm, n-C18:1) (12DGR181tipp)
   1,2-Diacyl-sn-glycerol (dioctadec-11-enoyl, n-C18:1) [periplasm] => 1,2-Diacyl-sn-glycerol (dioctadec-11-enoyl, n-C18:1) [cytosol]

8. 2-Acyl-sn-glycero-3-phosphatidate (n-C16:1) transporter via facilitated diffusion (periplasm) (2AGPA161tipp)
   2-hexadec-9-enoyl-sn-glycerol 3-phosphate [periplasm] => 2-hexadec-9-enoyl-sn-glycerol 3-phosphate [cytosol]

9. 2-Acyl-sn-glycero-3-phosphatidate (n-C18:1) transporter via facilitated diffusion (periplasm) (2AGPA181tipp)
   2-octadec-11-enoyl-sn-glycerol 3-phosphate [periplasm] => 2-octadec-11-enoyl-sn-glycerol 3-phosphate [cytosol]

10. 2-Acyl-sn-glycero-3-phosphoethanolamine (n-C14:1) transporter via facilitated diffusion (periplasm) (2AGPE141tipp)
   2-Acyl-sn-glycero-3-phosphoethanolamine (n-C14:1) [periplasm] => 2-Acyl-sn-glycero-3-phosphoethanolamine (n-C14:1) [cytosol]

11. H+/Isovalerate symport (periplasm) (3MBt2pp)
   H+ [periplasm] + 3-Methylbutanoic acid [periplasm] => H+ [cytosol] + 3-Methylbutanoic acid [cytosol]
   Genes: bin_5_unicycler__1_1028

12. Na+/Isovalerate symport (periplasm) (3MBt4pp)
   Sodium [periplasm] + 3-Methylbutanoic acid [periplasm] => Sodium [cytosol] + 3-Methylbutanoic acid [cytosol]
   Genes: bin_5_unicycler__1_1028

13. Acetate reversible transport via proton symport (periplasm) (ACt2rpp)
   Acetate [periplasm] + H+ [periplasm] <=> Acetate [cytosol] + H+ [cytosol]
   Genes: bin_5_unicycler__1_1028

14. Na+/Acetate symport (periplasm) (ACt4pp)
   Acetate [periplasm] + Sodium [periplasm] <=> Acetate [cytosol] + Sodium [cytosol]
   Genes: bin_5_unicycler__1_1028 or bin_5_unicycler__1_1034

15. D-alanyl-D-alanine (DalaDala) transport via ABC system (periplasm) (ALAALAabcpp)
   ATP [cytosol] + H2O [cytosol] + D-Alanyl-D-alanine [periplasm] => ADP [cytosol] + D-Alanyl-D-alanine [cytosol] + H+ [cytosol] + Phosphate [cytosol]
   Genes: bin_5_unicycler__1_224 or bin_5_unicycler__1_225 or (bin_5_unicycler__1_205 and bin_5_unicycler__1_25) or (bin_5_unicycler__1_1425 and bin_5_unicycler__1_205 and bin_5_unicycler__1_225 and bin_5_unicycler__1_25)

16. L-arginine transport via ABC system (periplasm) (ARGabcpp), EC 3.6.3.21
   ATP [cytosol] + H2O [cytosol] + L-Arginine [periplasm] => ADP [cytosol] + L-Arginine [cytosol] + H+ [cytosol] + Phosphate [cytosol]
   Genes: bin_5_unicycler__1_120 or bin_5_unicycler__2_49

17. Arginine/agmatine antiport (periplasm) (ARGAGMt7pp)
   Agmatine [cytosol] + L-Arginine [periplasm] <=> L-Arginine [cytosol] + Agmatine [periplasm]

18. Arsenite transporter via sodium antiport (periplasm) (ASO3t4pp)
   Arsenite [cytosol] + Sodium [periplasm] => Sodium [cytosol] + Arsenite [periplasm]
   Genes: bin_5_unicycler__1_1038

19. L-aspartate transport via ABC system (periplasm) (ASPabcpp), EC 3.6.3.21
   ATP [cytosol] + H2O [cytosol] + L-Aspartate [periplasm] => ADP [cytosol] + L-Aspartate [cytosol] + H+ [cytosol] + Phosphate [cytosol]
   Genes: bin_5_unicycler__1_1691 or bin_5_unicycler__2_49

20. Butyrate transport via proton symport, reversible (periplasm) (BUTt2rpp)
   Butyrate (n-C4:0) [periplasm] + H+ [periplasm] <=> Butyrate (n-C4:0) [cytosol] + H+ [cytosol]
   Genes: bin_5_unicycler__1_1028

21. Butyrate transport via sodium symport (periplasm) (BUTt4pp)
   Butyrate (n-C4:0) [periplasm] + Sodium [periplasm] => Butyrate (n-C4:0) [cytosol] + Sodium [cytosol]
   Genes: bin_5_unicycler__1_1028

22. Cadmium (Cd+2) transport out via proton antiport (periplasm) (CD2t4pp)
   Cadmium [cytosol] + H+ [periplasm] + Potassium [periplasm] => H+ [cytosol] + Potassium [cytosol] + Cadmium [periplasm]
   Genes: (bin_5_unicycler__1_182 and bin_5_unicycler__1_941) or (bin_5_unicycler__1_182 and bin_5_unicycler__1_943) or (bin_5_unicycler__1_342 and bin_5_unicycler__1_941) or (bin_5_unicycler__1_342 and bin_5_unicycler__1_943)

23. L-Cysteinylglycine (Cys-Gly) transport via ABC system (periplasm) (CGLYabcpp)
   ATP [cytosol] + H2O [cytosol] + Cys-Gly [periplasm] => ADP [cytosol] + Cys-Gly [cytosol] + H+ [cytosol] + Phosphate [cytosol]
   Genes: (bin_5_unicycler__1_205 and bin_5_unicycler__1_25) or (bin_5_unicycler__1_1425 and bin_5_unicycler__1_205 and bin_5_unicycler__1_225 and bin_5_unicycler__1_25)

24. CO2 transporter via diffusion (periplasm) (CO2tpp)
   CO2 [periplasm] <=> CO2 [cytosol]
   Genes: none (spontaneous)

25. Cobalt transport out via proton antiporter (periplasm) (COBALTt4pp)
   Co2+ [cytosol] + H+ [periplasm] + Potassium [periplasm] => H+ [cytosol] + Potassium [cytosol] + Co2+ [periplasm]
   Genes: (bin_5_unicycler__1_182 and bin_5_unicycler__1_941) or (bin_5_unicycler__1_182 and bin_5_unicycler__1_943) or (bin_5_unicycler__1_342 and bin_5_unicycler__1_941) or (bin_5_unicycler__1_342 and bin_5_unicycler__1_943)

26. P-cresol transport out via proton antiport (periplasm) (CRESt2ipp)
   P-Cresol [cytosol] + H+ [periplasm] => H+ [cytosol] + P-Cresol [periplasm]

27. D-carnitine transport via ABC system (periplasm) (CRNDabcpp)
   ATP [cytosol] + H2O [cytosol] + D-Carnitine [periplasm] => ADP [cytosol] + D-Carnitine [cytosol] + H+ [cytosol] + Phosphate [cytosol]
   Genes: bin_5_unicycler__1_273

28. D-carnitine outward transport (H+ antiport) (CRNDt2rpp)
   D-Carnitine [periplasm] + H+ [periplasm] <=> D-Carnitine [cytosol] + H+ [cytosol]

29. Copper transport via ABC system (periplasm) (CUabcpp), EC 3.6.3.4
   ATP [cytosol] + H2O [cytosol] + Cu2+ [periplasm] => ADP [cytosol] + Cu2+ [cytosol] + H+ [cytosol] + Phosphate [cytosol]
   Genes: bin_5_unicycler__1_1443

30. L-cysteine uptake via ABC system (periplasm) (CYSabcpp), EC 3.6.3.21
   ATP [cytosol] + H2O [cytosol] + L-Cysteine [periplasm] => ADP [cytosol] + L-Cysteine [cytosol] + H+ [cytosol] + Phosphate [cytosol]
   Genes: bin_5_unicycler__2_49

31. D-alanine transport in via proton symport (periplasm) (DALAt2pp)
   D-Alanine [periplasm] + H+ [periplasm] => D-Alanine [cytosol] + H+ [cytosol]

32. D-lactate transport via proton symport (periplasm) (D_LACt2pp)
   H+ [periplasm] + D-Lactate [periplasm] <=> H+ [cytosol] + D-Lactate [cytosol]
   Genes: bin_5_unicycler__1_458

33. Deoxy D ribose transport via proton symport periplasm (DRIBtpp)
   H+ [periplasm] + Deoxyribose [periplasm] <=> H+ [cytosol] + Deoxyribose [cytosol]

34. Ethanol reversible transport via diffusion (periplasm) (ETOHtrpp)
   Ethanol [periplasm] <=> Ethanol [cytosol]
   Genes: none (spontaneous)

35. Iron (III) transport via ABC system (GTP) (periplasm) (FE3Gabcpp)
   GTP [cytosol] + H2O [cytosol] + Fe3+ [periplasm] => Fe3+ [cytosol] + GDP [cytosol] + H+ [cytosol] + Phosphate [cytosol]
   Genes: bin_5_unicycler__1_751

36. Enterochelin transport (secretion) (FEENTERtpp)
   Enterochelin [cytosol] + H+ [periplasm] => H+ [cytosol] + Enterochelin [periplasm]

37. D-galacturonate transport via proton symport, reversible (periplasm) (GALURt2rpp)
   D-Galacturonate [periplasm] + H+ [periplasm] <=> D-Galacturonate [cytosol] + H+ [cytosol]

38. L-glutamate transport via ABC system (periplasm) (GLUabcpp), EC 3.6.3.21
   ATP [cytosol] + H2O [cytosol] + L-Glutamate [periplasm] => ADP [cytosol] + L-Glutamate [cytosol] + H+ [cytosol] + Phosphate [cytosol]
   Genes: bin_5_unicycler__1_1691 or bin_5_unicycler__2_49

39. Glycolate transport via proton symport, reversible (periplasm) (GLYCLTt2rpp)
   Glycolate [periplasm] + H+ [periplasm] <=> Glycolate [cytosol] + H+ [cytosol]
   Genes: bin_5_unicycler__1_458

40. Glycolate transport via sodium symport (periplasm) (GLYCLTt4pp)
   Glycolate [periplasm] + Sodium [periplasm] => Glycolate [cytosol] + Sodium [cytosol]
   Genes: bin_5_unicycler__1_1034

41. Glycerol transport via channel (periplasm) (GLYCtpp)
   Glycerol [cytosol] <=> Glycerol [periplasm]
   Genes: none (spontaneous)

42. Guanine transport via diffusion (periplasm) (GUAtpp)
   Guanine [periplasm] <=> Guanine [cytosol]

43. H2O transport via diffusion (periplasm) (H2Otpp)
   H2O [periplasm] <=> H2O [cytosol]
   Genes: none (spontaneous)

44. Hydrogen transport diffusion (periplasm) (H2tpp)
   H2 [periplasm] <=> H2 [cytosol]
   Genes: none (spontaneous)

45. L-histidine transport via ABC system (periplasm) (HISabcpp), EC 3.6.3.21
   ATP [cytosol] + H2O [cytosol] + L-Histidine [periplasm] => ADP [cytosol] + H+ [cytosol] + L-Histidine [cytosol] + Phosphate [cytosol]
   Genes: bin_5_unicycler__1_120 or bin_5_unicycler__1_375 or bin_5_unicycler__2_49

46. L-isoleucine transport via ABC system (periplasm) (ILEabcpp)
   ATP [cytosol] + H2O [cytosol] + L-Isoleucine [periplasm] => ADP [cytosol] + H+ [cytosol] + L-Isoleucine [cytosol] + Phosphate [cytosol]
   Genes: bin_5_unicycler__1_374 or (bin_5_unicycler__1_375 and bin_5_unicycler__1_376) or (bin_5_unicycler__1_373 and bin_5_unicycler__1_375 and bin_5_unicycler__1_376)

47. KDO(2)-lipid IV A transport via ABC system (periplasm) (K2L4Aabcpp)
   ATP [cytosol] + H2O [cytosol] + KDO(2)-lipid IV(A) [cytosol] => ADP [cytosol] + H+ [cytosol] + Phosphate [cytosol] + KDO(2)-lipid IV(A) [periplasm]
   Genes: bin_5_unicycler__1_1069

48. L-cysteate transport via ABC system (periplasm) (LCYSTabcpp)
   ATP [cytosol] + H2O [cytosol] + L-Cysteate [periplasm] => ADP [cytosol] + H+ [cytosol] + Phosphate [cytosol] + L-Cysteate [cytosol]
   Genes: bin_5_unicycler__1_1513 or bin_5_unicycler__1_917

49. L-leucine transport via ABC system (periplasm) (LEUabcpp)
   ATP [cytosol] + H2O [cytosol] + L-Leucine [periplasm] => ADP [cytosol] + H+ [cytosol] + L-Leucine [cytosol] + Phosphate [cytosol]
   Genes: bin_5_unicycler__1_374 or bin_5_unicycler__1_375 or (bin_5_unicycler__1_375 and bin_5_unicycler__1_376) or (bin_5_unicycler__1_372 and bin_5_unicycler__1_375 and bin_5_unicycler__1_376) or (bin_5_unicycler__1_373 and bin_5_unicycler__1_375 and bin_5_unicycler__1_376)

50. L-lactate reversible transport via proton symport (periplasm) (L_LACt2rpp)
   H+ [periplasm] + L-Lactate [periplasm] <=> H+ [cytosol] + L-Lactate [cytosol]
   Genes: bin_5_unicycler__1_458

51. L-lysine transport via ABC system (periplasm) (LYSabcpp), EC 3.6.3.21
   ATP [cytosol] + H2O [cytosol] + L-Lysine [periplasm] => ADP [cytosol] + H+ [cytosol] + L-Lysine [cytosol] + Phosphate [cytosol]
   Genes: bin_5_unicycler__1_120 or bin_5_unicycler__2_49

52. Methanol reversible transport via diffusion (periplasm) (MEOHtrpp)
   Methanol [periplasm] <=> Methanol [cytosol]
   Genes: none (spontaneous)

53. Nitrogen exchange, diffusion (periplasm) (N2trpp)
   Nitrogen [periplasm] <=> Nitrogen [cytosol]

54. Nickel transport out via antiport (periplasm) (NI2t4pp)
   Nickel [cytosol] + H+ [periplasm] + Potassium [periplasm] => H+ [cytosol] + Potassium [cytosol] + Nickel [periplasm]
   Genes: (bin_5_unicycler__1_182 and bin_5_unicycler__1_941) or (bin_5_unicycler__1_182 and bin_5_unicycler__1_943) or (bin_5_unicycler__1_342 and bin_5_unicycler__1_941) or (bin_5_unicycler__1_342 and bin_5_unicycler__1_943)

55. Nitrate transport via ABC system (periplasm) (NO3abcpp), EC 3.6.3.26
   ATP [cytosol] + H2O [cytosol] + Nitrate [periplasm] => ADP [cytosol] + H+ [cytosol] + Nitrate [cytosol] + Phosphate [cytosol]
   Genes: bin_5_unicycler__1_1513

56. Ornithine transport via ABC system (periplasm) (ORNabcpp), EC 3.6.3.21
   ATP [cytosol] + H2O [cytosol] + Ornithine [periplasm] => ADP [cytosol] + H+ [cytosol] + Ornithine [cytosol] + Phosphate [cytosol]
   Genes: bin_5_unicycler__2_49

57. Oxalate:Formate antiporter (periplasm) (OXFOt4pp)
   Formate [cytosol] + Oxalate [periplasm] <=> Oxalate [cytosol] + Formate [periplasm]
   Genes: bin_5_unicycler__1_1025

58. Phosphatidate transport via ABC system (n-C12:0, periplasm) (PA120abcpp)
   ATP [cytosol] + H2O [cytosol] + 1,2-didodecanoyl-sn-glycerol 3-phosphate [cytosol] => ADP [cytosol] + H+ [cytosol] + Phosphate [cytosol] + 1,2-didodecanoyl-sn-glycerol 3-phosphate [periplasm]
   Genes: bin_5_unicycler__1_1069

59. Phosphatidate transport via ABC system (n-C14:0, periplasm) (PA140abcpp)
   ATP [cytosol] + H2O [cytosol] + 1,2-ditetradecanoyl-sn-glycerol 3-phosphate [cytosol] => ADP [cytosol] + H+ [cytosol] + Phosphate [cytosol] + 1,2-ditetradecanoyl-sn-glycerol 3-phosphate [periplasm]
   Genes: bin_5_unicycler__1_1069

60. Phosphatidate transport via ABC system (n-C14:1, periplasm) (PA141abcpp)
   ATP [cytosol] + H2O [cytosol] + 1,2-ditetradec-7-enoyl-sn-glycerol 3-phosphate [cytosol] => ADP [cytosol] + H+ [cytosol] + Phosphate [cytosol] + 1,2-ditetradec-7-enoyl-sn-glycerol 3-phosphate [periplasm]
   Genes: bin_5_unicycler__1_1069

61. Phosphatidate transport via ABC system (n-C16:0, periplasm) (PA160abcpp)
   ATP [cytosol] + H2O [cytosol] + 1,2-dihexadecanoyl-sn-glycerol 3-phosphate [cytosol] => ADP [cytosol] + H+ [cytosol] + Phosphate [cytosol] + 1,2-dihexadecanoyl-sn-glycerol 3-phosphate [periplasm]
   Genes: bin_5_unicycler__1_1069

62. Phosphatidate transport via ABC system (n-C16:1, periplasm) (PA161abcpp)
   ATP [cytosol] + H2O [cytosol] + 1,2-dihexadec-9-enoyl-sn-glycerol 3-phosphate [cytosol] => ADP [cytosol] + H+ [cytosol] + Phosphate [cytosol] + 1,2-dihexadec-9-enoyl-sn-glycerol 3-phosphate [periplasm]
   Genes: bin_5_unicycler__1_1069

63. Phosphatidate transport via ABC system (n-C18:0, periplasm) (PA180abcpp)
   ATP [cytosol] + H2O [cytosol] + 1,2-dioctadecanoyl-sn-glycerol 3-phosphate [cytosol] => ADP [cytosol] + H+ [cytosol] + Phosphate [cytosol] + 1,2-dioctadecanoyl-sn-glycerol 3-phosphate [periplasm]
   Genes: bin_5_unicycler__1_1069

64. Phosphatidate transport via ABC system (n-C18:1, periplasm) (PA181abcpp)
   ATP [cytosol] + H2O [cytosol] + 1,2-dioctadec-11-enoyl-sn-glycerol 3-phosphate [cytosol] => ADP [cytosol] + H+ [cytosol] + Phosphate [cytosol] + 1,2-dioctadec-11-enoyl-sn-glycerol 3-phosphate [periplasm]
   Genes: bin_5_unicycler__1_1069

65. Phenylacetic acid transport via sodium symport MSF (PACt3)
   Sodium [periplasm] + Phenylacetic acid [periplasm] <=> Sodium [cytosol] + Phenylacetic acid [cytosol]
   Genes: bin_5_unicycler__1_1034

66. Phosphatidylethanolamine transport via ABC system (n-C12:0, periplasm) (PE120abcpp)
   ATP [cytosol] + H2O [cytosol] + Phosphatidylethanolamine (didodecanoyl, n-C12:0) [cytosol] => ADP [cytosol] + H+ [cytosol] + Phosphate [cytosol] + Phosphatidylethanolamine (didodecanoyl, n-C12:0) [periplasm]
   Genes: bin_5_unicycler__1_1069

67. Phosphatidylethanolamine transport via ABC system (n-C14:0, periplasm) (PE140abcpp)
   ATP [cytosol] + H2O [cytosol] + Phosphatidylethanolamine (ditetradecanoyl, n-C14:0) [cytosol] => ADP [cytosol] + H+ [cytosol] + Phosphate [cytosol] + Phosphatidylethanolamine (ditetradecanoyl, n-C14:0) [periplasm]
   Genes: bin_5_unicycler__1_1069

68. Phosphatidylethanolamine transport via ABC system (n-C14:1, periplasm) (PE141abcpp)
   ATP [cytosol] + H2O [cytosol] + Phosphatidylethanolamine (ditetradec-7-enoyl, n-C14:1) [cytosol] => ADP [cytosol] + H+ [cytosol] + Phosphate [cytosol] + Phosphatidylethanolamine (ditetradec-7-enoyl, n-C14:1) [periplasm]
   Genes: bin_5_unicycler__1_1069

69. Phosphatidylethanolamine transport via ABC system (n-C16:0, periplasm) (PE160abcpp)
   ATP [cytosol] + H2O [cytosol] + Phosphatidylethanolamine (dihexadecanoyl, n-C16:0) [cytosol] => ADP [cytosol] + H+ [cytosol] + Phosphate [cytosol] + Phosphatidylethanolamine (dihexadecanoyl, n-C16:0) [periplasm]
   Genes: bin_5_unicycler__1_1069

70. Phosphatidylethanolamine transport via ABC system (n-C16:1, periplasm) (PE161abcpp)
   ATP [cytosol] + H2O [cytosol] + Phosphatidylethanolamine (dihexadec-9enoyl, n-C16:1) [cytosol] => ADP [cytosol] + H+ [cytosol] + Phosphate [cytosol] + Phosphatidylethanolamine (dihexadec-9enoyl, n-C16:1) [periplasm]
   Genes: bin_5_unicycler__1_1069

71. Phosphatidylethanolamine transport via ABC system (n-C18:0, periplasm) (PE180abcpp)
   ATP [cytosol] + H2O [cytosol] + Phosphatidylethanolamine (dioctadecanoyl, n-C18:0) [cytosol] => ADP [cytosol] + H+ [cytosol] + Phosphate [cytosol] + Phosphatidylethanolamine (dioctadecanoyl, n-C18:0) [periplasm]
   Genes: bin_5_unicycler__1_1069

72. Phosphatidylethanolamine transport via ABC system (n-C18:1, periplasm) (PE181abcpp)
   ATP [cytosol] + H2O [cytosol] + Phosphatidylethanolamine (dioctadec-11-enoyl, n-C18:1) [cytosol] => ADP [cytosol] + H+ [cytosol] + Phosphate [cytosol] + Phosphatidylethanolamine (dioctadec-11-enoyl, n-C18:1) [periplasm]
   Genes: bin_5_unicycler__1_1069

73. Phosphatidylglycerol transport via ABC system (n-C12:0, periplasm) (PG120abcpp)
   ATP [cytosol] + H2O [cytosol] + Phosphatidylglycerol (didodecanoyl, n-C12:0) [cytosol] => ADP [cytosol] + H+ [cytosol] + Phosphate [cytosol] + Phosphatidylglycerol (didodecanoyl, n-C12:0) [periplasm]
   Genes: bin_5_unicycler__1_1069

74. Phosphatidylglycerol transport via ABC system (n-C14:0, periplasm) (PG140abcpp)
   ATP [cytosol] + H2O [cytosol] + Phosphatidylglycerol (ditetradecanoyl, n-C14:0) [cytosol] => ADP [cytosol] + H+ [cytosol] + Phosphate [cytosol] + Phosphatidylglycerol (ditetradecanoyl, n-C14:0) [periplasm]
   Genes: bin_5_unicycler__1_1069

75. Phosphatidylglycerol transport via ABC system (n-C14:1, periplasm) (PG141abcpp)
   ATP [cytosol] + H2O [cytosol] + Phosphatidylglycerol (ditetradec-7-enoyl, n-C14:1) [cytosol] => ADP [cytosol] + H+ [cytosol] + Phosphate [cytosol] + Phosphatidylglycerol (ditetradec-7-enoyl, n-C14:1) [periplasm]
   Genes: bin_5_unicycler__1_1069

76. Phosphatidylglycerol transport via ABC system (n-C16:0, periplasm) (PG160abcpp)
   ATP [cytosol] + H2O [cytosol] + Phosphatidylglycerol (dihexadecanoyl, n-C16:0) [cytosol] => ADP [cytosol] + H+ [cytosol] + Phosphate [cytosol] + Phosphatidylglycerol (dihexadecanoyl, n-C16:0) [periplasm]
   Genes: bin_5_unicycler__1_1069

77. Phosphatidylglycerol transport via ABC system (n-C16:1, periplasm) (PG161abcpp)
   ATP [cytosol] + H2O [cytosol] + Phosphatidylglycerol (dihexadec-9-enoyl, n-C16:1) [cytosol] => ADP [cytosol] + H+ [cytosol] + Phosphate [cytosol] + Phosphatidylglycerol (dihexadec-9-enoyl, n-C16:1) [periplasm]
   Genes: bin_5_unicycler__1_1069

78. Phosphatidylglycerol transport via ABC system (n-C18:0, periplasm) (PG180abcpp)
   ATP [cytosol] + H2O [cytosol] + Phosphatidylglycerol (dioctadecanoyl, n-C18:0) [cytosol] => ADP [cytosol] + H+ [cytosol] + Phosphate [cytosol] + Phosphatidylglycerol (dioctadecanoyl, n-C18:0) [periplasm]
   Genes: bin_5_unicycler__1_1069

79. Phosphatidylglycerol transport via ABC system (n-C18:1, periplasm) (PG181abcpp)
   ATP [cytosol] + H2O [cytosol] + Phosphatidylglycerol (dioctadec-11-enoyl, n-C18:1) [cytosol] => ADP [cytosol] + H+ [cytosol] + Phosphate [cytosol] + Phosphatidylglycerol (dioctadec-11-enoyl, n-C18:1) [periplasm]
   Genes: bin_5_unicycler__1_1069

80. Phosphatidylglycerophosphate transport via ABC system (n-C12:0, periplasm) (PGP120abcpp)
   ATP [cytosol] + H2O [cytosol] + Phosphatidylglycerophosphate (didodecanoyl, n-C12:0) [cytosol] => ADP [cytosol] + H+ [cytosol] + Phosphate [cytosol] + Phosphatidylglycerophosphate (didodecanoyl, n-C12:0) [periplasm]
   Genes: bin_5_unicycler__1_1069

81. Phosphatidylglycerophosphate transport via ABC system (n-C14:0, periplasm) (PGP140abcpp)
   ATP [cytosol] + H2O [cytosol] + Phosphatidylglycerophosphate (ditetradecanoyl, n-C14:0) [cytosol] => ADP [cytosol] + H+ [cytosol] + Phosphate [cytosol] + Phosphatidylglycerophosphate (ditetradecanoyl, n-C14:0) [periplasm]
   Genes: bin_5_unicycler__1_1069

82. Phosphatidylglycerophosphate transport via ABC system (n-C14:1, periplasm) (PGP141abcpp)
   ATP [cytosol] + H2O [cytosol] + Phosphatidylglycerophosphate (ditetradec-7-enoyl, n-C14:1) [cytosol] => ADP [cytosol] + H+ [cytosol] + Phosphate [cytosol] + Phosphatidylglycerophosphate (ditetradec-7-enoyl, n-C14:1) [periplasm]
   Genes: bin_5_unicycler__1_1069

83. Phosphatidylglycerophosphate transport via ABC system (n-C16:0, periplasm) (PGP160abcpp)
   ATP [cytosol] + H2O [cytosol] + Phosphatidylglycerophosphate (dihexadecanoyl, n-C16:0) [cytosol] => ADP [cytosol] + H+ [cytosol] + Phosphate [cytosol] + Phosphatidylglycerophosphate (dihexadecanoyl, n-C16:0) [periplasm]
   Genes: bin_5_unicycler__1_1069

84. Phosphatidylglycerophosphate transport via ABC system (n-C16:1, periplasm) (PGP161abcpp)
   ATP [cytosol] + H2O [cytosol] + Phosphatidylglycerophosphate (dihexadec-9-enoyl, n-C16:1) [cytosol] => ADP [cytosol] + H+ [cytosol] + Phosphate [cytosol] + Phosphatidylglycerophosphate (dihexadec-9-enoyl, n-C16:1) [periplasm]
   Genes: bin_5_unicycler__1_1069

85. Phosphatidylglycerophosphate transport via ABC system (n-C18:0, periplasm) (PGP180abcpp)
   ATP [cytosol] + H2O [cytosol] + Phosphatidylglycerophosphate (dioctadecanoyl, n-C18:0) [cytosol] => ADP [cytosol] + H+ [cytosol] + Phosphate [cytosol] + Phosphatidylglycerophosphate (dioctadecanoyl, n-C18:0) [periplasm]
   Genes: bin_5_unicycler__1_1069

86. Phosphatidylglycerophosphate transport via ABC system (n-C18:1, periplasm) (PGP181abcpp)
   ATP [cytosol] + H2O [cytosol] + Phosphatidylglycerophosphate (dioctadec-11-enoyl, n-C18:1) [cytosol] => ADP [cytosol] + H+ [cytosol] + Phosphate [cytosol] + Phosphatidylglycerophosphate (dioctadec-11-enoyl, n-C18:1) [periplasm]
   Genes: bin_5_unicycler__1_1069

87. Protoheme transport via ABC system (periplasm) (PHEMEabcpp), EC 3.6.3.41
   ATP [cytosol] + H2O [cytosol] + Protoheme [cytosol] => ADP [cytosol] + H+ [cytosol] + Phosphate [cytosol] + Protoheme [periplasm]
   Genes: bin_5_unicycler__1_780 and bin_5_unicycler__1_781 and bin_5_unicycler__1_869

88. H+/Propionate symporter (periplasm) (PPAt2pp)
   H+ [periplasm] + Propionate (n-C3:0) [periplasm] => H+ [cytosol] + Propionate (n-C3:0) [cytosol]
   Genes: bin_5_unicycler__1_1028

89. Na+/Propionate symporter (periplasm) (PPAt4pp)
   Sodium [periplasm] + Propionate (n-C3:0) [periplasm] => Sodium [cytosol] + Propionate (n-C3:0) [cytosol]
   Genes: bin_5_unicycler__1_1028

90. L-proline transport via ABC system (periplasm) (PROabcpp)
   ATP [cytosol] + H2O [cytosol] + L-Proline [periplasm] => ADP [cytosol] + H+ [cytosol] + Phosphate [cytosol] + L-Proline [cytosol]
   Genes: bin_5_unicycler__1_273 or bin_5_unicycler__1_375

91. Pyruvate reversible transport via proton symport (periplasm) (PYRt2rpp)
   H+ [periplasm] + Pyruvate [periplasm] <=> H+ [cytosol] + Pyruvate [cytosol]
   Genes: bin_5_unicycler__1_1028

92. Pyruvate transport via sodium symport (PYRt4pp)
   Sodium [periplasm] + Pyruvate [periplasm] => Sodium [cytosol] + Pyruvate [cytosol]
   Genes: bin_5_unicycler__1_1028

93. D-ribose transport via ABC system (periplasm) (RIBabcpp), EC 3.6.3.17
   ATP [cytosol] + H2O [cytosol] + D-Ribose [periplasm] => ADP [cytosol] + H+ [cytosol] + Phosphate [cytosol] + D-Ribose [cytosol]
   Genes: bin_5_unicycler__1_1597

94. Salmochelin S4 transport via ABC system periplasm (SALCHS4abcpp)
   ATP [cytosol] + H2O [cytosol] + Salmochelin-S4 [cytosol] => ADP [cytosol] + H+ [cytosol] + Phosphate [cytosol] + Salmochelin-S4 [periplasm]

95. Sulfite transport via ABC system (periplasm) (SO3abcpp)
   ATP [cytosol] + H2O [cytosol] + Sulfite [periplasm] => ADP [cytosol] + H+ [cytosol] + Phosphate [cytosol] + Sulfite [cytosol]
   Genes: bin_5_unicycler__1_273

96. Taurine transport via ABC system (periplasm) (TAURabcpp), EC 3.6.3.36
   ATP [cytosol] + H2O [cytosol] + Taurine [periplasm] => ADP [cytosol] + H+ [cytosol] + Phosphate [cytosol] + Taurine [cytosol]
   Genes: bin_5_unicycler__1_1513 or bin_5_unicycler__1_916 or bin_5_unicycler__1_917

97. L-threonine transport via ABC system (periplasm) (THRabcpp)
   ATP [cytosol] + H2O [cytosol] + L-Threonine [periplasm] => ADP [cytosol] + H+ [cytosol] + Phosphate [cytosol] + L-Threonine [cytosol]
   Genes: (bin_5_unicycler__1_375 and bin_5_unicycler__1_376) or (bin_5_unicycler__1_373 and bin_5_unicycler__1_375 and bin_5_unicycler__1_376)

98. UHBZ1t LPAREN pp RPAREN (UHBZ1t_pp)
   H+ [periplasm] + 4-Hydroxybenzoate [periplasm] <=> 4-Hydroxybenzoate [cytosol] + H+ [cytosol]

99. Urea transport via facilitate diffusion (periplasm) (UREAtpp)
   Urea [periplasm] <=> Urea [cytosol]

100. L-valine transport via ABC system (periplasm) (VALabcpp)
   ATP [cytosol] + H2O [cytosol] + L-Valine [periplasm] => ADP [cytosol] + H+ [cytosol] + Phosphate [cytosol] + L-Valine [cytosol]
   Genes: bin_5_unicycler__1_374 or (bin_5_unicycler__1_375 and bin_5_unicycler__1_376) or (bin_5_unicycler__1_373 and bin_5_unicycler__1_375 and bin_5_unicycler__1_376)

101. Zinc transport out via antiport (periplasm) (ZN2t4pp)
   Zinc [cytosol] + H+ [periplasm] + Potassium [periplasm] => H+ [cytosol] + Potassium [cytosol] + Zinc [periplasm]
   Genes: (bin_5_unicycler__1_182 and bin_5_unicycler__1_941) or (bin_5_unicycler__1_182 and bin_5_unicycler__1_943) or (bin_5_unicycler__1_342 and bin_5_unicycler__1_941) or (bin_5_unicycler__1_342 and bin_5_unicycler__1_943)

102. Arsenate reversible transport via symport (periplasm) (ASO4rt2rpp)
   H+ [periplasm] + Arsenate [periplasm] <=> Arsenate [cytosol] + H+ [cytosol]

103. Arsenate transporter via sodium antiport (periplasm) (ASO4t4pp)
   Arsenate [cytosol] + Sodium [periplasm] => Sodium [cytosol] + Arsenate [periplasm]
   Genes: bin_5_unicycler__1_1038

104. Chromate transport via ABC system (periplasm) (CRO4abcpp)
   ATP [cytosol] + H2O [cytosol] + Chromate [periplasm] => ADP [cytosol] + H+ [cytosol] + Phosphate [cytosol] + Chromate [cytosol]
   Genes: bin_5_unicycler__1_273

105. Chromate transport out via proton antiport (cytoplasm to periplasm) (CRO4t3pp)
   H+ [periplasm] + Chromate [cytosol] => H+ [cytosol] + Chromate [periplasm]
   Genes: bin_5_unicycler__2_65

106. Iron (II) transport via ABC system (GTP) (periplasm) (FE2Gabcpp)
   GTP [cytosol] + H2O [cytosol] + Fe2+ [periplasm] => Fe2+ [cytosol] + GDP [cytosol] + H+ [cytosol] + Phosphate [cytosol]
   Genes: bin_5_unicycler__1_751

107. Iron(II) transport out via antiport (periplasm) (FE2t4pp)
   Fe2+ [cytosol] + H+ [periplasm] + Potassium [periplasm] => H+ [cytosol] + Potassium [cytosol] + Fe2+ [periplasm]
   Genes: (bin_5_unicycler__1_182 and bin_5_unicycler__1_941) or (bin_5_unicycler__1_182 and bin_5_unicycler__1_943) or (bin_5_unicycler__1_342 and bin_5_unicycler__1_941) or (bin_5_unicycler__1_342 and bin_5_unicycler__1_943)

108. Indole transport via proton symport, irreversible (periplasm) (INDOLEt2pp)
   H+ [cytosol] + Indole [cytosol] => H+ [periplasm] + Indole [periplasm]
   Genes: bin_5_unicycler__1_1608 or (bin_5_unicycler__1_1607 and bin_5_unicycler__1_1608)

109. Indole transport via proton symport, reversible (periplasm) (INDOLEt2rpp)
   H+ [periplasm] + Indole [periplasm] <=> H+ [cytosol] + Indole [cytosol]